Fructose and mannose metabolism - Staphylococcus aureus subsp. aureus USA300_FPR3757 (CA-MRSA)
KEGG pathway saa00051
Organism: Staphylococcus aureus subsp. aureus USA300_FPR3757 (CA-MRSA) (Prokaryotes > Bacteria > Bacilli > Staphylococcus)
Projected from a reference pathway through KEGG orthologs, so not all of it need apply to this organism.
Class: Metabolism > Carbohydrate metabolism

Reactions:
* D-Fructose 6-phosphate <=> D-Mannose 6-phosphate. D-Mannose 6-phosphate <=> D-Fructose 6-phosphate (R00772, EC 5.3.1.8). Catalysed by mannose-6-phosphate isomerase: manA (SAUSA300_2096), manA (SAUSA300_2577).
* D-Fructose => D-Fructose 6-phosphate. ATP + D-Fructose <=> ADP + D-Fructose 6-phosphate (R00760, EC 2.7.1.4). Catalysed by fructokinase: SAUSA300_1993.
* D-Fructose 6-phosphate => D-Fructose 1,6-bisphosphate. ATP + D-Fructose 6-phosphate <=> ADP + D-Fructose 1,6-bisphosphate (R00756, EC 2.7.1.11). Catalysed by 6-phosphofructokinase 1: pfkA (SAUSA300_1645).
* D-Fructose 1,6-bisphosphate => D-Fructose 6-phosphate. D-Fructose 1,6-bisphosphate + H2O <=> D-Fructose 6-phosphate + Orthophosphate (R00762, EC 3.1.3.11). Catalysed by fructose-1,6-bisphosphatase III: SAUSA300_2455.
* D-Fructose 1,6-bisphosphate <=> D-Glyceraldehyde 3-phosphate. D-Fructose 1,6-bisphosphate <=> Glycerone phosphate + D-Glyceraldehyde 3-phosphate (R01068, EC 4.1.2.13). Catalysed by fructose-bisphosphate aldolase, class I: SAUSA300_2540; fructose-bisphosphate aldolase, class II: fba (SAUSA300_2079).
* D-Glyceraldehyde 3-phosphate <=> Glycerone phosphate (R01015, EC 5.3.1.1). Catalysed by triosephosphate isomerase (TIM): tpiA (SAUSA300_0758).
* D-Fructose 1-phosphate <=> Glycerone phosphate + D-Glyceraldehyde (R02568, EC 4.1.2.13). Catalysed by fructose-bisphosphate aldolase, class I: SAUSA300_2540; fructose-bisphosphate aldolase, class II: fba.
* D-Fructose 1-phosphate => D-Fructose 1,6-bisphosphate. ATP + D-Fructose 1-phosphate <=> ADP + D-Fructose 1,6-bisphosphate (R13203, EC 2.7.1.56). Catalysed by 1-phosphofructokinase: fruB (SAUSA300_0684).
* D-Fructose => D-Fructose 1-phosphate. Protein N(pi)-phospho-L-histidine + D-Fructose <=> Protein histidine + D-Fructose 1-phosphate (R03232, EC 2.7.1.202). Catalysed by fructose PTS system EIIBC or EIIC component: fruA (SAUSA300_0685).
* D-Mannose => D-Mannose 6-phosphate. Protein N(pi)-phospho-L-histidine + D-Mannose <=> Protein histidine + D-Mannose 6-phosphate (R02630, EC 2.7.1.191). Catalysed by mannose PTS system EIIBCA component: SAUSA300_2576.
* D-Sorbitol <=> D-Fructose. D-Sorbitol + NAD+ <=> D-Fructose + NADH + H+ (R00875, EC 1.1.1.14). Catalysed by L-iditol 2-dehydrogenase: gutB (SAUSA300_0242), SAUSA300_0244.
* D-Mannitol 1-phosphate <=> D-Fructose 6-phosphate. D-Mannitol 1-phosphate + NAD+ <=> D-Fructose 6-phosphate + NADH + H+ (R00758, EC 1.1.1.17). Catalysed by mannitol-1-phosphate 5-dehydrogenase: mtlD (SAUSA300_2108).
* Mannitol => D-Mannitol 1-phosphate. Protein N(pi)-phospho-L-histidine + Mannitol <=> Protein histidine + D-Mannitol 1-phosphate (R02704, EC 2.7.1.197). Catalysed by mannitol PTS system EIIA component: mtlA (SAUSA300_2107); mannitol PTS system EIICBA or EIICB component: mtlF (SAUSA300_2105).
